Thiamine metabolism in an organism or community that the file does not name
Subsystem of tarmodelcandida only guolv (hongzhonglu/AlphaGEM), a genome-scale metabolic model of an organism or community that the file does not name. It holds 11 reactions and 5 genes.

reaction | equation | compartment | EC | gene rule | PMID
r_1034: thiamine diphosphokinase | ATP + thiamine -> AMP + H+ + TDP | cytosol | 2.7.6.2 | A0A1D8PNT8 | -
r_1035: thiamine-diphosphate kinase | ATP + TDP -> ADP + thiamine(1+) triphosphate(4-) | cytosol | 2.7.6.2 | A0A1D8PNT8 | -
r_1603: 4-amino-5-hydroxymethyl-2-methylpyrimidine synthetase | 5'-phosphoribosyl-5-aminoimidazole -> 4-amino-5-hydroxymethyl-2-methylpyrimidine + glycolaldehyde + H+ + phosphate | cytosol | - | Q5A3Y5 | -
r_2065: thiaminase | H2O + thiamine -> 4-amino-5-hydroxymethyl-2-methylpyrimidine + 5-(2-hydroxyethyl)-4-methylthiazole + H+ | cytosol | - | - | -
r_0556: hydroxyethylthiazole kinase | 5-(2-hydroxyethyl)-4-methylthiazole + ATP -> 4-methyl-5-(2-phosphonooxyethyl)thiazole + ADP + H+ | cytosol | 2.5.1.3, 2.7.1.50 | Q5AEJ1 | -
r_1036: thiamine-phosphate diphosphorylase | 4-amino-2-methyl-5-diphosphomethylpyrimidine + 4-methyl-5-(2-phosphonooxyethyl)thiazole + H+ -> diphosphate + TMP | cytosol | 2.5.1.3, 2.7.1.50 | Q5AEJ1 | -
r_2069: thiamine-phosphate kinase | ATP + TMP -> ADP + TDP | cytosol | - | - | -
r_2070: thiazole phosphate synthesis (ribose 5-phosphate) | H+ + L-cysteine + L-glycine + O-acetyl-L-homoserine + ribose-5-phosphate -> 4-methyl-5-(2-phosphonooxyethyl)thiazole + acetate + ammonium + carbon dioxide + gamma-aminobutyrate + 3 H2O + pyruvate | cytosol | - | - | -
r_2071: thiazole phosphate synthesis (xylulose 5-phosphate) | D-xylulose 5-phosphate + H+ + L-cysteine + L-glycine + O-acetyl-L-homoserine -> 4-methyl-5-(2-phosphonooxyethyl)thiazole + acetate + ammonium + carbon dioxide + gamma-aminobutyrate + 3 H2O + pyruvate | cytosol | - | - | -
r_4173: L-cysteine:sulfur-acceptor sulfurtransferase | (sulfur carrier)-H + L-cysteine <-> L-alanine + (sulfur carrier)-SH | mitochondrion | 2.8.1.7 | P87185 | -
r_4252: Thiamine thiazole synthase (Thiazole biosynthetic enzyme) | L-glycine + NAD + Sulfur donor <-> 3 H2O + nicotinamide + ADP-5-ethyl-4-methylthiazole-2-carboxylate | cytosol | - | Q5ANB7 | -

Genes: Q5AEJ1, A0A1D8PNT8, Q5A3Y5, P87185, Q5ANB7